A KEGG organism pathway
Organism: Escherichia coli O6:K2:H1 CFT073 (UPEC) (Prokaryotes > Bacteria > Enterobacteria > Escherichia)
The steps and any description are KEGG's general ones. This genome's genes are matched to them by orthology.

[Reactions]
* O-1-Alk-1-enyl-2-acyl-sn-glycero-3-phosphoethanolamine => 1-(1-Alkenyl)-sn-glycero-3-phosphoethanolamine. O-1-Alk-1-enyl-2-acyl-sn-glycero-3-phosphoethanolamine + H2O <=> 1-(1-Alkenyl)-sn-glycero-3-phosphoethanolamine + Carboxylate (R07379, EC 3.1.1.4). Catalysed by phospholipase A1/A2: pldA (c4742).
* 1-Radyl-2-acyl-sn-glycero-3-phosphocholine => 1-Organyl-2-lyso-sn-glycero-3-phosphocholine. 1-Radyl-2-acyl-sn-glycero-3-phosphocholine + H2O <=> 1-Organyl-2-lyso-sn-glycero-3-phosphocholine + Carboxylate (R07387, EC 3.1.1.4). Catalysed by phospholipase A1/A2: pldA.

This pathway is Ether lipid metabolism - Escherichia coli O6:K2:H1 CFT073 (UPEC).
KEGG pathway ecc00565
Class: Metabolism > Lipid metabolism
